ROS detoxification in Mycobacterium abscessus M172
Subsystem of AGORA2 Mycobacterium abscessus M172, a genome-scale metabolic model of Mycobacterium abscessus M172, version 2.01. It holds 3 reactions and 11 genes.
Reactions are grouped by the subsystem they have in other AGORA2 strains.

1. Superoxide Dismutase, EC 1.15.1.1
   2 H+ + 2 superoxide → Hydrogen peroxide + O2  (cytoplasm)
   Genes: UUK_RS0106675 or UUK_RS0105560
   KEGG R00275; MetaNetX MNXR104498

2. hydrogen peroxide reductase (thioredoxin), EC 1.11.1.7
   Hydrogen peroxide + Reduced thioredoxin → 2 H2O + Oxidized thioredoxin  (cytoplasm)
   Genes: UUK_RS0102500 or UUK_RS0125725
   MetaNetX MNXR84323

3. Hydrogen-Peroxide:Hydrogen-Peroxide Oxidoreductase Ec:1.11.1.6
   2 Hydrogen peroxide → 2 H2O + O2  (cytoplasm)
   Genes: UUK_RS0109955 or UUK_RS0122410 or UUK_RS0106915 or UUK_RS0106920 or UUK_RS0114600 or UUK_RS0101120 or UUK_RS0101430
   MetaNetX MNXR1045

Genes: UUK_RS0106675, UUK_RS0105560, UUK_RS0102500, UUK_RS0125725, UUK_RS0109955, UUK_RS0122410, UUK_RS0106915, UUK_RS0106920, UUK_RS0114600, UUK_RS0101120, UUK_RS0101430